Organism: Saccharomyces cerevisiae S288C
Source: YMDB

Proteins
Probable 1-acyl-sn-glycerol-3-phosphate acyltransferase (SLC1, YDL052C, P33333); Glycerol-3-phosphate O-acyltransferase 1 (GPT1, YBL011W, P32784); Glycerol-3-phosphate O-acyltransferase 2 (GPT2, YKR067W, P36148); Lysophospholipid acyltransferase (ALE1, YOR175C, Q08548); CDP-diacylglycerol--glycerol-3-phosphate 3-phosphatidyltransferase (PGS1, YCL004W, P25578); Phosphatidate cytidylyltransferase (CDS1, YBR029C, P38221); Cardiolipin synthase (CRD1, YDL142C, Q07560); Lipase 5 (TGL5, YOR081C, Q12043); Lipase 4 (TGL4, YKR089C, P36165); Phosphatidylglycerophosphatase GEP4, mitochondrial (GEP4, YHR100C, P38812); Taz1p (N1NWI7); Cld1p (N1P9W4); Mitochondrial distribution and morphology protein 35 (MDM35, YKL053C-A, O60200); Mitochondrial distribution and morphology protein 10 (MDM10, YAL010C, P18409); Maintenance of mitochondrial morphology protein 1 (MMM1, YLL006W, P41800); Mitochondrial distribution and morphology protein 34 (MDM34, YGL219C, P53083); Phosphatidate cytidylyltransferase, mitochondrial (TAM41, YGR046W, P53230); Protein UPS1, mitochondrial (UPS1, YLR193C, Q05776); Lysophosphatidic acid:oleoyl-CoA acyltransferase 1 (LOA1, YPR139C, Q06508); Mitochondrial distribution and morphology protein 12 (MDM12, YOL009C, Q92328)

Metabolites
Coenzyme A; Glycerol 3-phosphate; Pyrophosphate; LPA(16:0/0:0); Cytidine triphosphate; Palmityl-CoA; Dihydroxyacetone phosphate; Cytidine monophosphate; NADPH; NADP; hexadec-2-enoyl-CoA; palmitoyl-CoA; hydron; water; phosphate; PA(16:0/16:1(9Z)); CL(10:0/10:0/25:0/25:1(11Z)); 1-MLCL(0:0/10:0/10:0/25:0); 2-MLCL(10:0/10:0/25:0/0:0); CDP-DG(10:0/10:0); CDP-DG(25:0/25:1(11Z)); PA(10:0/10:0); Glycerone phosphate; PG(10:0/10:0); PGP(10:0/10:0)

Reactions of these enzymes among the pathway's metabolites
1. PA(10:0/10:0) + Hydrogen Ion + Cytidine triphosphate => Pyrophosphate + CDP-DG(10:0/10:0); enzyme: Phosphatidate cytidylyltransferase (CDS1), Phosphatidate cytidylyltransferase, mitochondrial (TAM41)
2. CDP-DG(10:0/10:0) + Glycerol 3-phosphate => PGP(10:0/10:0) + hydron + Cytidine monophosphate; enzyme: CDP-diacylglycerol--glycerol-3-phosphate 3-phosphatidyltransferase (PGS1)
3. PGP(10:0/10:0) + water => phosphate + PG(10:0/10:0); enzyme: Phosphatidylglycerophosphatase GEP4, mitochondrial (GEP4)
4. PG(10:0/10:0) + CDP-DG(25:0/25:1(11Z)) => Cytidine monophosphate + Hydrogen Ion + CL(10:0/10:0/25:0/25:1(11Z)); enzyme: Cardiolipin synthase (CRD1)
5. CL(10:0/10:0/25:0/25:1(11Z)) => 1-MLCL(0:0/10:0/10:0/25:0); enzyme: Cld1p (N1P9W4)
6. 2-MLCL(10:0/10:0/25:0/0:0) => CL(10:0/10:0/25:0/25:1(11Z)); enzyme: Taz1p (N1NWI7)

Pathway: Cardiolipin Biosynthesis CL(10:0/10:0/25:0/25:1(11Z)) (PW003728)